Path2Models BMID000000140858: Ether lipid metabolism
Organism: Schizosaccharomyces pombe (strain 972 / ATCC 24843)
12 reactions and 7 genes.
The model assigns no subsystems; reactions are grouped by the KEGG pathway of their KEGG reaction, so a group may be only a fragment of its pathway. Arrows are two-way because the pipeline did not curate directions.

1. R04360 (MNXR48670_i), EC 1.1.1.101
   H(+) + NADPH + O-alkylglycerone phosphate <=> NADP(+) + 1-alkyl-sn-glycerol 3-phosphate  (intracellular)
   Genes: ayr1 [SPAC23D3_11]

2. 1-Alkyl-2-acetyl-sn-glycero-3-phosphocholine acetohydrolase (MNXR6275_i), EC 3.1.1.47
   H(+) + 1-alkyl-sn-glycero-3-phosphocholine + acetate <=> 1-alkyl-2-acetyl-sn-glycero-3-phosphocholine + H2O  (intracellular)
   Genes: plg7 [SPBC106_11c] or ale1 [SPBC16A3_10]

3. Acetyl-CoA:1-alkyl-sn-glycero-3-phosphocholine 2-O-acetyltransferase (MNXR7817_i), EC 2.3.1.67
   1-alkyl-sn-glycero-3-phosphocholine + acetyl-CoA(4-) <=> CoA + 1-alkyl-2-acetyl-sn-glycero-3-phosphocholine  (intracellular)
   Genes: ale1 [SPBC16A3_10] or plg7 [SPBC106_11c]

4. Plasmanylcholine 2-acylhydrolase (MNXR47457_i), EC 3.1.1.4
   1-alkyl-sn-glycero-3-phosphocholine + fatty acid anion <=> 2-acyl-1-alkyl-sn-glycero-3-phosphocholine + H2O  (intracellular)
   Genes: ptl3 [SPAC1A6_05c]

5. Acyl-CoA:1-alkyl-sn-glycero-3-phosphocholine O-acyltransferase (MNXR7814_i), EC 2.3.1.23, 2.3.1.63
   1-alkyl-sn-glycero-3-phosphocholine + acyl-CoA <=> CoA + 2-acyl-1-alkyl-sn-glycero-3-phosphocholine  (intracellular)
   Genes: ptl3 [SPAC1A6_05c]

6. 1-Alkyl-2-acyl-sn-glycero-3-phosphate phosphohydrolase (MNXR35994_i), EC 3.1.3.4
   H2O + 2-Acyl-1-alkyl-sn-glycero-3-phosphate <=> 2 H(+) + phosphate + 1-alkyl-2-acyl-sn-glycerol  (intracellular)
   Genes: ned1 [SPAC1952_13]

7. CDPethanolamine:1-alkyl-2-acylglycerol ethanolaminephosphotransferase (MNXR47456_i), EC 2.7.8.1
   CDP-ethanolamine(1-) + 1-alkyl-2-acyl-sn-glycerol <=> CMP + 1-alkyl-2-acyl-sn-glycero-3-phosphoethanolamine  (intracellular)
   Genes: ept1 [SPAC22A12_10]

8. Plasmenylethanolamine 2-acylhydrolase (MNXR36416_i), EC 3.1.1.4
   1-(alk-1-enyl)-sn-glycero-3-phosphoethanolamine + fatty acid anion <=> 1-(alk-1-enyl)-2-acyl-sn-glycero-3-phosphoethanolamine + H2O  (intracellular)
   Genes: ptl3 [SPAC1A6_05c]

9. R07384 (MNXR17268_i), EC 2.7.8.1
   H(+) + 1-(alk-1-enyl)-2-acyl-sn-glycero-3-phosphoethanolamine + CMP <=> 1-O-(alk-1-enyl)-2-O-acylglycerol + CDP-ethanolamine(1-)  (intracellular)
   Genes: ept1 [SPAC22A12_10]

10. Plasmenylethanolamine ethanolamine phosphohydrolase (MNXR17265_i), EC 3.1.4.3
   H(+) + phosphoethanolamine + 1-O-(alk-1-enyl)-2-O-acylglycerol <=> 1-(alk-1-enyl)-2-acyl-sn-glycero-3-phosphoethanolamine + H2O  (intracellular)
   Genes: ept1 [SPAC22A12_10]

11. R07385 (MNXR17269_i), EC 3.1.4.4
   H(+) + 1-(alk-1-enyl)-2-acyl-sn-glycero-3-phosphoethanolamine + H2O <=> ethanolamine + 2-Acyl-1-(1-alkenyl)-sn-glycero-3-phosphate  (intracellular)
   Genes: pld1 [SPAC2F7_16c]

12. Acyl-CoA:1-alkenylglycerophosphoethanolamine O-acyltransferase (MNXR26371_i), EC 2.3.1.121
   CoA + 1-(alk-1-enyl)-2-acyl-sn-glycero-3-phosphoethanolamine <=> acyl-CoA + 1-(alk-1-enyl)-sn-glycero-3-phosphoethanolamine  (intracellular)
   Genes: ptl3 [SPAC1A6_05c]

Genes: ayr1, ept1, plg7, ale1, ptl3, pld1, ned1